Glycerophospholipid metabolism in Pseudomonas putida KT2440
Subsystem of m9-EX_glc_e:3.72-EX_glcn_e:3.72Context_Model (extrevaro/e-merlin), a genome-scale metabolic model of Pseudomonas putida KT2440. It holds 84 reactions and 20 genes.
The model file names no subsystems; reactions are grouped by the subsystem or pathway that their identifiers have in BiGG, VMH, KEGG or MetaCyc, so a group may be only a fragment of its pathway.

1. 2 acyl acyl carrier protein glycerophospho glycerol acyltransferase  n C160
   2-Acyl-sn-glycero-3-phosphoglycerol (n-C16:0) + Palmitoyl-ACP (n-C16:0ACP) => Acyl carrier protein + Phosphatidylglycerol (dihexadecanoyl, n-C16:0)  (cytosol)
   Genes: PP_1700

2. 2 acyl acyl carrier protein glycerophospho glycerol acyltransferase  n C160
   2-Acyl-sn-glycero-3-phosphoglycerol (n-C16:1) + Cis-hexadec-9-enoyl-[acyl-carrier protein] (n-C16:1) => Acyl carrier protein + Phosphatidylglycerol (dihexadec-9-enoyl, n-C16:1)  (cytosol)
   Genes: PP_1700

3. Cyclopropane fatty acid synthase (Phosphatidylglycerol, n-C16:0), EC 2.1.1.79
   2 S-Adenosyl-L-methionine + Phosphatidylglycerol (dihexadec-9-enoyl, n-C16:1) => 2 S-Adenosyl-L-homocysteine + Cyclopropane phosphatidylglycerol (dihexadec-9,10-cyclo-anoyl, n-C16:0 cyclo) + 2 H+  (cytosol)
   Genes: PP_2734 or PP_5365

4. 2 acyl acyl carrier protein glycerophospho glycerol acyltransferase  n C160
   2-Acyl-sn-glycero-3-phosphoglycerol (n-C18:0) + Octadecanoyl-ACP (n-C18:0ACP) => Acyl carrier protein + Phosphatidylglycerol (dioctadecanoyl, n-C18:0)  (cytosol)
   Genes: PP_1700

5. 2 acyl acyl carrier protein glycerophospho glycerol acyltransferase  n C160
   2-Acyl-sn-glycero-3-phosphoglycerol (n-C18:1) + Cis-octadec-11-enoyl-[acyl-carrier protein] (n-C18:1) => Acyl carrier protein + Phosphatidylglycerol (dioctadec-11-enoyl, n-C18:1)  (cytosol)
   Genes: PP_1700

6. Cyclopropane fatty acid synthase (Phosphatidylglycerol, n-C18:0), EC 2.1.1.79
   2 S-Adenosyl-L-methionine + Phosphatidylglycerol (dioctadec-11-enoyl, n-C18:1) => 2 S-Adenosyl-L-homocysteine + Cyclopropane phosphatidylglycerol (dioctadec-11,12-cyclo-anoyl, n-C18:0 cyclo) + 2 H+  (cytosol)
   Genes: PP_2734

7. 2 acyl acyl carrier protein glycerophospho glycerol acyltransferase  n C160
   2-Acyl-sn-glycero-3-phosphoethanolamine (n-C16:0) + Palmitoyl-ACP (n-C16:0ACP) => Acyl carrier protein + Phosphatidylethanolamine (dihexadecanoyl, n-C16:0)  (cytosol)
   Genes: PP_1700

8. 2 acyl acyl carrier protein glycerophospho glycerol acyltransferase  n C160
   2-Acyl-sn-glycero-3-phosphoethanolamine (n-C16:1) + Cis-hexadec-9-enoyl-[acyl-carrier protein] (n-C16:1) => Acyl carrier protein + Phosphatidylethanolamine (dihexadec-9enoyl, n-C16:1)  (cytosol)
   Genes: PP_1700

9. Cyclopropane fatty acid synthase (Phosphatidylethanolamine, n-C16:0), EC 2.1.1.79
   2 S-Adenosyl-L-methionine + Phosphatidylethanolamine (dihexadec-9enoyl, n-C16:1) => 2 S-Adenosyl-L-homocysteine + Cyclopropane phosphatidylethanolamine (dihexadec-9,10-cyclo-anoyl, n-C16:0 cyclo) + 2 H+  (cytosol)
   Genes: PP_2734 or PP_5365

10. 2 acyl acyl carrier protein glycerophospho glycerol acyltransferase  n C160
   2-Acyl-sn-glycero-3-phosphoethanolamine (n-C18:0) + Octadecanoyl-ACP (n-C18:0ACP) => Acyl carrier protein + Phosphatidylethanolamine (dioctadecanoyl, n-C18:0)  (cytosol)
   Genes: PP_1700

11. 2 acyl acyl carrier protein glycerophospho glycerol acyltransferase  n C160
   2-Acyl-sn-glycero-3-phosphoethanolamine (n-C18:1) + Cis-octadec-11-enoyl-[acyl-carrier protein] (n-C18:1) => Acyl carrier protein + Phosphatidylethanolamine (dioctadec-11-enoyl, n-C18:1)  (cytosol)
   Genes: PP_1700

12. Cyclopropane fatty acid synthase (Phosphatidylethanolamine, n-C18:0), EC 2.1.1.79
   2 S-Adenosyl-L-methionine + Phosphatidylethanolamine (dioctadec-11-enoyl, n-C18:1) => 2 S-Adenosyl-L-homocysteine + Cyclopropane phosphatidylethanolamine (dioctadec-11,12-cyclo-anoyl, n-C18:0 cyclo) + 2 H+  (cytosol)
   Genes: PP_2734

13. Glycerophosphodiester phosphodiesterase (Glycerophosphoethanolamine), EC 3.1.4.2, 3.1.4.46
   Sn-Glycero-3-phosphoethanolamine + H2O => Ethanolamine + H+ + Glycerol 3-phosphate  (cytosol)
   Genes: PP_2152

14. Acyl-phosphate:glycerol-3-phosphate acyltransferase (C12:0)
   Dodecanoly-phosphate (n-C12:0) + Glycerol 3-phosphate => 1-dodecanoyl-sn-glycerol 3-phosphate + H+ + Phosphate  (cytosol)
   Genes: PP_0391

15. 1-tetradecanoyl-sn-glycerol 3-phosphate O-acyltransferase (n-C12:0), EC 2.3.1.51
   1-dodecanoyl-sn-glycerol 3-phosphate + Dodecanoyl-ACP (n-C12:0ACP) => Acyl carrier protein + 1,2-didodecanoyl-sn-glycerol 3-phosphate  (cytosol)
   Genes: PP_0058 or PP_1844

16. Acyl-phosphate:glycerol-3-phosphate acyltransferase (C14:0)
   Glycerol 3-phosphate + Tetradecanoyl-phosphate (n-C14:0) => 1-tetradecanoyl-sn-glycerol 3-phosphate + H+ + Phosphate  (cytosol)
   Genes: PP_0391

17. 1-tetradecanoyl-sn-glycerol 3-phosphate O-acyltransferase (n-C14:0), EC 2.3.1.51
   1-tetradecanoyl-sn-glycerol 3-phosphate + Myristoyl-ACP (n-C14:0ACP) => Acyl carrier protein + 1,2-ditetradecanoyl-sn-glycerol 3-phosphate  (cytosol)
   Genes: PP_0058 or PP_1844

18. CDP-diacylglycerol synthetase (n-C14:0), EC 2.7.7.41
   CTP C9H12N3O14P3 + H+ + 1,2-ditetradecanoyl-sn-glycerol 3-phosphate => CDP-1,2-ditetradecanoylglycerol + Diphosphate  (cytosol)
   Genes: PP_1596

19. Phosphatidylglycerol synthase (n-C14:0)
   CDP-1,2-ditetradecanoylglycerol + Glycerol 3-phosphate => CMP C9H12N3O8P + H+ + Phosphatidylglycerophosphate (ditetradecanoyl, n-C14:0)  (cytosol)
   Genes: PP_4097

20. Phosphatidylglycerol phosphate phosphatase (n-C14:0)
   H2O + Phosphatidylglycerophosphate (ditetradecanoyl, n-C14:0) => Phosphate + Phosphatidylglycerol (ditetradecanoyl, n-C14:0)  (cytosol)
   Genes: PP_0520

21. Phosphatidylserine syntase (n-C14:0)
   CDP-1,2-ditetradecanoylglycerol + L-Serine => CMP C9H12N3O8P + H+ + Phosphatidylserine (ditetradecanoyl, n-C14:0)  (cytosol)
   Genes: PP_3664 or PP_4677

22. Phosphatidylserine decarboxylase (n-C14:0)
   H+ + Phosphatidylserine (ditetradecanoyl, n-C14:0) => CO2 + Phosphatidylethanolamine (ditetradecanoyl, n-C14:0)  (cytosol)
   Genes: PP_4908

23. Acyl-phosphate:glycerol-3-phosphate acyltransferase (C14:1)
   Glycerol 3-phosphate + Tetradecanoyl-phosphate (n-C14:1) => 1-tetradec-7-enoyl-sn-glycerol 3-phosphate + H+ + Phosphate  (cytosol)
   Genes: PP_0391

24. 1-tetradec-7-enoyl-sn-glycerol 3-phosphate O-acyltransferase (n-C14:1), EC 2.3.1.51
   1-tetradec-7-enoyl-sn-glycerol 3-phosphate + Cis-tetradec-7-enoyl-[acyl-carrier protein] (n-C14:1) => Acyl carrier protein + 1,2-ditetradec-7-enoyl-sn-glycerol 3-phosphate  (cytosol)
   Genes: PP_0058 or PP_1844

25. Acyl-phosphate:glycerol-3-phosphate acyltransferase (C16:0)
   Glycerol 3-phosphate + Hexadecanoyl-phosphate (n-C16:0) => 1-hexadecanoyl-sn-glycerol 3-phosphate + H+ + Phosphate  (cytosol)
   Genes: PP_0391

26. 1-hexadecanoyl-sn-glycerol 3-phosphate O-acyltransferase (n-C16:0), EC 2.3.1.51
   1-hexadecanoyl-sn-glycerol 3-phosphate + Palmitoyl-ACP (n-C16:0ACP) => Acyl carrier protein + 1,2-dihexadecanoyl-sn-glycerol 3-phosphate  (cytosol)
   Genes: PP_0058 or PP_1844

27. CDP-diacylglycerol synthetase (n-C16:0), EC 2.7.7.41
   CTP C9H12N3O14P3 + H+ + 1,2-dihexadecanoyl-sn-glycerol 3-phosphate => CDP-1,2-dihexadecanoylglycerol + Diphosphate  (cytosol)
   Genes: PP_1596

28. Phosphatidylglycerol synthase (n-C16:0), EC 2.7.8.5
   CDP-1,2-dihexadecanoylglycerol + Glycerol 3-phosphate => CMP C9H12N3O8P + H+ + Phosphatidylglycerophosphate (dihexadecanoyl, n-C16:0)  (cytosol)
   Genes: PP_4097

29. Phosphatidylglycerol phosphate phosphatase (n-C16:0), EC 3.1.3.27
   H2O + Phosphatidylglycerophosphate (dihexadecanoyl, n-C16:0) => Phosphate + Phosphatidylglycerol (dihexadecanoyl, n-C16:0)  (cytosol)
   Genes: PP_0520

30. Phosphatidylserine syntase (n-C16:0), EC 2.7.8.8
   CDP-1,2-dihexadecanoylglycerol + L-Serine => CMP C9H12N3O8P + H+ + Phosphatidylserine (dihexadecanoyl, n-C16:0)  (cytosol)
   Genes: PP_3664 or PP_4677

31. Phosphatidylserine decarboxylase (n-C16:0), EC 4.1.1.65
   H+ + Phosphatidylserine (dihexadecanoyl, n-C16:0) => CO2 + Phosphatidylethanolamine (dihexadecanoyl, n-C16:0)  (cytosol)
   Genes: PP_4908

32. Acyl-phosphate:glycerol-3-phosphate acyltransferase (C16:1)
   Glycerol 3-phosphate + Hexadecanoyl-phosphate (n-C16:1) => 1-hexadec-9-enoyl-sn-glycerol 3-phosphate + H+ + Phosphate  (cytosol)
   Genes: PP_0391

33. 1-hexadec-7-enoyl-sn-glycerol 3-phosphate O-acyltransferase (n-C16:1), EC 2.3.1.51
   1-hexadec-9-enoyl-sn-glycerol 3-phosphate + Cis-hexadec-9-enoyl-[acyl-carrier protein] (n-C16:1) => Acyl carrier protein + 1,2-dihexadec-9-enoyl-sn-glycerol 3-phosphate  (cytosol)
   Genes: PP_0058 or PP_1844

34. CDP-diacylglycerol synthetase (n-C16:1), EC 2.7.7.41
   CTP C9H12N3O14P3 + H+ + 1,2-dihexadec-9-enoyl-sn-glycerol 3-phosphate => CDP-1,2-dihexadec-9-enoylglycerol + Diphosphate  (cytosol)
   Genes: PP_1596

35. Phosphatidylglycerol synthase (n-C16:1), EC 2.7.8.5
   CDP-1,2-dihexadec-9-enoylglycerol + Glycerol 3-phosphate => CMP C9H12N3O8P + H+ + Phosphatidylglycerophosphate (dihexadec-9-enoyl, n-C16:1)  (cytosol)
   Genes: PP_4097

36. Phosphatidylglycerol phosphate phosphatase (n-C16:1), EC 3.1.3.27
   H2O + Phosphatidylglycerophosphate (dihexadec-9-enoyl, n-C16:1) => Phosphate + Phosphatidylglycerol (dihexadec-9-enoyl, n-C16:1)  (cytosol)
   Genes: PP_0520

37. Phosphatidylserine syntase (n-C16:1), EC 2.7.8.8
   CDP-1,2-dihexadec-9-enoylglycerol + L-Serine => CMP C9H12N3O8P + H+ + Phosphatidylserine (dihexadec-9-enoyl, n-C16:1)  (cytosol)
   Genes: PP_3664 or PP_4677

38. Phosphatidylserine decarboxylase (n-C16:1), EC 4.1.1.65
   H+ + Phosphatidylserine (dihexadec-9-enoyl, n-C16:1) => CO2 + Phosphatidylethanolamine (dihexadec-9enoyl, n-C16:1)  (cytosol)
   Genes: PP_4908

39. Acyl-phosphate:glycerol-3-phosphate acyltransferase (C18:0)
   Glycerol 3-phosphate + Octadecanoyl-phosphate (n-C18:0) => 1-octadecanoyl-sn-glycerol 3-phosphate + H+ + Phosphate  (cytosol)
   Genes: PP_0391

40. 1-octadecanoyl-sn-glycerol 3-phosphate O-acyltransferase (n-C18:0), EC 2.3.1.51
   1-octadecanoyl-sn-glycerol 3-phosphate + Octadecanoyl-ACP (n-C18:0ACP) => Acyl carrier protein + 1,2-dioctadecanoyl-sn-glycerol 3-phosphate  (cytosol)
   Genes: PP_0058 or PP_1844

41. CDP-diacylglycerol synthetase (n-C18:0), EC 2.7.7.41
   CTP C9H12N3O14P3 + H+ + 1,2-dioctadecanoyl-sn-glycerol 3-phosphate => CDP-1,2-dioctadecanoylglycerol + Diphosphate  (cytosol)
   Genes: PP_1596

42. Phosphatidylglycerol synthase (n-C18:0), EC 2.7.8.5
   CDP-1,2-dioctadecanoylglycerol + Glycerol 3-phosphate => CMP C9H12N3O8P + H+ + Phosphatidylglycerophosphate (dioctadecanoyl, n-C18:0)  (cytosol)
   Genes: PP_4097

43. Phosphatidylglycerol phosphate phosphatase (n-C18:0), EC 3.1.3.27
   H2O + Phosphatidylglycerophosphate (dioctadecanoyl, n-C18:0) => Phosphate + Phosphatidylglycerol (dioctadecanoyl, n-C18:0)  (cytosol)
   Genes: PP_0520

44. Phosphatidylserine syntase (n-C18:0), EC 2.7.8.8
   CDP-1,2-dioctadecanoylglycerol + L-Serine => CMP C9H12N3O8P + H+ + Phosphatidylserine (dioctadecanoyl, n-C18:0)  (cytosol)
   Genes: PP_3664 or PP_4677

45. Phosphatidylserine decarboxylase (n-C18:0), EC 4.1.1.65
   H+ + Phosphatidylserine (dioctadecanoyl, n-C18:0) => CO2 + Phosphatidylethanolamine (dioctadecanoyl, n-C18:0)  (cytosol)
   Genes: PP_4908

46. Acyl-phosphate:glycerol-3-phosphate acyltransferase (C18:1)
   Glycerol 3-phosphate + Octadecanoyl-phosphate (n-C18:1) => 1-octadec-11-enoyl-sn-glycerol 3-phosphate + H+ + Phosphate  (cytosol)
   Genes: PP_0391

47. 1-octadec-7-enoyl-sn-glycerol 3-phosphate O-acyltransferase (n-C18:1), EC 2.3.1.51
   1-octadec-11-enoyl-sn-glycerol 3-phosphate + Cis-octadec-11-enoyl-[acyl-carrier protein] (n-C18:1) => Acyl carrier protein + 1,2-dioctadec-11-enoyl-sn-glycerol 3-phosphate  (cytosol)
   Genes: PP_0058 or PP_1844

48. CDP-diacylglycerol synthetase (n-C18:1), EC 2.7.7.41
   CTP C9H12N3O14P3 + H+ + 1,2-dioctadec-11-enoyl-sn-glycerol 3-phosphate => CDP-1,2-dioctadec-11-enoylglycerol + Diphosphate  (cytosol)
   Genes: PP_1596

49. Phosphatidylglycerol synthase (n-C18:1), EC 2.7.8.5
   CDP-1,2-dioctadec-11-enoylglycerol + Glycerol 3-phosphate => CMP C9H12N3O8P + H+ + Phosphatidylglycerophosphate (dioctadec-11-enoyl, n-C18:1)  (cytosol)
   Genes: PP_4097

50. Phosphatidylglycerol phosphate phosphatase (n-C18:1), EC 3.1.3.27
   H2O + Phosphatidylglycerophosphate (dioctadec-11-enoyl, n-C18:1) => Phosphate + Phosphatidylglycerol (dioctadec-11-enoyl, n-C18:1)  (cytosol)
   Genes: PP_0520

51. Phosphatidylserine syntase (n-C18:1), EC 2.7.8.8
   CDP-1,2-dioctadec-11-enoylglycerol + L-Serine => CMP C9H12N3O8P + H+ + Phosphatidylserine (dioctadec-11-enoyl, n-C18:1)  (cytosol)
   Genes: PP_3664 or PP_4677

52. Phosphatidylserine decarboxylase (n-C18:1), EC 4.1.1.65
   H+ + Phosphatidylserine (dioctadec-11-enoyl, n-C18:1) => CO2 + Phosphatidylethanolamine (dioctadec-11-enoyl, n-C18:1)  (cytosol)
   Genes: PP_4908

53. Glycerol-3-phosphate acyltransferase (C14:0), EC 2.3.1.15
   Glycerol 3-phosphate + Myristoyl-ACP (n-C14:0ACP) => 1-tetradecanoyl-sn-glycerol 3-phosphate + Acyl carrier protein  (cytosol)
   Genes: PP_1520

54. Glycerol-3-phosphate acyltransferase (C16:0), EC 2.3.1.15
   Glycerol 3-phosphate + Palmitoyl-ACP (n-C16:0ACP) => 1-hexadecanoyl-sn-glycerol 3-phosphate + Acyl carrier protein  (cytosol)
   Genes: PP_1520

55. Glycerol-3-phosphate acyltransferase (C16:1), EC 2.3.1.15
   Glycerol 3-phosphate + Cis-hexadec-9-enoyl-[acyl-carrier protein] (n-C16:1) => 1-hexadec-9-enoyl-sn-glycerol 3-phosphate + Acyl carrier protein  (cytosol)
   Genes: PP_1520

56. Glycerol-3-phosphate acyltransferase (C18:0), EC 2.3.1.15
   Glycerol 3-phosphate + Octadecanoyl-ACP (n-C18:0ACP) => 1-octadecanoyl-sn-glycerol 3-phosphate + Acyl carrier protein  (cytosol)
   Genes: PP_1520

57. Glycerol-3-phosphate acyltransferase (C18:1), EC 2.3.1.15
   Glycerol 3-phosphate + Cis-octadec-11-enoyl-[acyl-carrier protein] (n-C18:1) => 1-octadec-11-enoyl-sn-glycerol 3-phosphate + Acyl carrier protein  (cytosol)
   Genes: PP_1520

58. Glycerophosphodiester phosphodiesterase (Glycerophosphoglycerol), EC 3.1.4.46
   Glycerophosphoglycerol + H2O => H+ + Glycerol 3-phosphate + Glycerol  (cytosol)
   Genes: PP_2152

59. Lysophospholipase L1 (2-acylglycerophosphoethanolamine, n-C16:0) (periplasm)
   1-Acyl-sn-glycero-3-phosphoethanolamine (n-C16:0) + H2O => Sn-Glycero-3-phosphoethanolamine + H+ + Hexadecanoate (n-C16:0)  (periplasm)
   Genes: PP_2318

60. Lysophospholipase L1 (2-acylglycerophosphoethanolamine, n-C16:1) (periplasm)
   1-Acyl-sn-glycero-3-phosphoethanolamine (n-C16:1) + H2O => Sn-Glycero-3-phosphoethanolamine + H+ + Hexadecenoate (n-C16:1)  (periplasm)
   Genes: PP_2318

61. Lysophospholipase L1 (2-acylglycerophosphoethanolamine, n-C18:0) (periplasm)
   1-Acyl-sn-glycero-3-phosphoethanolamine (n-C18:0) + H2O => Sn-Glycero-3-phosphoethanolamine + H+ + Octadecanoate (n-C18:0)  (periplasm)
   Genes: PP_2318

62. Lysophospholipase L1  2 acylglycerophosphoethanolamine  n C181   periplasm
   1-Acyl-sn-glycero-3-phosphoethanolamine (n-C18:1) + H2O => Sn-Glycero-3-phosphoethanolamine + H+ + Vaccenic acid  (periplasm)
   Genes: PP_2318

63. Lysophospholipase L1 (2-acylglycerophosphoglycerol, n-C16:0) (periplasm)
   1-Acyl-sn-glycero-3-phosphoglycerol (n-C16:0) + H2O => Glycerophosphoglycerol + H+ + Hexadecanoate (n-C16:0)  (periplasm)
   Genes: PP_2318

64. Lysophospholipase L1 (2-acylglycerophosphoglycerol, n-C16:1) (periplasm)
   1-Acyl-sn-glycero-3-phosphoglycerol (n-C16:1) + H2O => Glycerophosphoglycerol + H+ + Hexadecenoate (n-C16:1)  (periplasm)
   Genes: PP_2318

65. Lysophospholipase L1 (2-acylglycerophosphoglycerol, n-C18:0) (periplasm)
   1-Acyl-sn-glycero-3-phosphoglycerol (n-C18:0) + H2O => Glycerophosphoglycerol + H+ + Octadecanoate (n-C18:0)  (periplasm)
   Genes: PP_2318

66. Lysophospholipase L1  2 acylglycerophosphoglycerol  n C181   periplasm
   1-Acyl-sn-glycero-3-phosphoglycerol (n-C18:1) + H2O => Glycerophosphoglycerol + H+ + Vaccenic acid  (periplasm)
   Genes: PP_2318

67. Phosphatidylserine syntase (n-C12:0), EC 2.7.8.8
   CDP-1,2-didodecanoylglycerol + L-Serine => CMP C9H12N3O8P + H+ + Phosphatidylserine (didodecanoyl, n-C12:0)  (cytosol)
   Genes: PP_3664 or PP_4677

68. Phosphatidylserine decarboxylase (n-C12:0), EC 4.1.1.65
   H+ + Phosphatidylserine (didodecanoyl, n-C12:0) => CO2 + Phosphatidylethanolamine (didodecanoyl, n-C12:0)  (cytosol)
   Genes: PP_4908

69. Phosphatidylserine syntase (n-C14:1)
   CDP-1,2-ditetradec-7-enoylglycerol + L-Serine => CMP C9H12N3O8P + H+ + Phosphatidylserine (ditetradec-7-enoyl, n-C14:1)  (cytosol)
   Genes: PP_3664 or PP_4677

70. Phosphatidylserine decarboxylase (n-C14:1)
   H+ + Phosphatidylserine (ditetradec-7-enoyl, n-C14:1) => CO2 + Phosphatidylethanolamine (ditetradec-7-enoyl, n-C14:1)  (cytosol)
   Genes: PP_4908

71. Cardiolipin synthase (periplasmic, n-C12:0)
   2 Phosphatidylglycerol (didodecanoyl, n-C12:0) <=> Cardiolipin (tetradodecanoyl, n-C12:0) + Glycerol  (periplasm)
   Genes: PP_3264 or PP_5364

72. Cardiolipin synthase (periplasmic, n-C14:0)
   2 Phosphatidylglycerol (ditetradecanoyl, n-C14:0) <=> Cardiolipin (tetratetradecanoyl, n-C14:0) + Glycerol  (periplasm)
   Genes: PP_3264 or PP_5364

73. Cardiolipin synthase (periplasmic, n-C14:1)
   2 Phosphatidylglycerol (ditetradec-7-enoyl, n-C14:1) <=> Cardiolipin (tetratetradec-7-enoyl, n-C14:1) + Glycerol  (periplasm)
   Genes: PP_3264 or PP_5364

74. Cardiolipin synthase (periplasmic, n-C16:0)
   2 Phosphatidylglycerol (dihexadecanoyl, n-C16:0) <=> Cardiolipin (tetrahexadecanoyl, n-C16:0) + Glycerol  (periplasm)
   Genes: PP_3264 or PP_5364

75. Cardiolipin synthase (periplasmic, n-C16:1)
   2 Phosphatidylglycerol (dihexadec-9-enoyl, n-C16:1) <=> Cardiolipin (tetrahexadec-9-enoyl, n-C16:1) + Glycerol  (periplasm)
   Genes: PP_3264 or PP_5364

76. Cardiolipin synthase (periplasmic, n-C18:0)
   2 Phosphatidylglycerol (dioctadecanoyl, n-C18:0) <=> Cardiolipin (tetraoctadecanoyl, n-C18:0) + Glycerol  (periplasm)
   Genes: PP_3264 or PP_5364

77. Cardiolipin synthase (periplasmic, n-C18:1)
   2 Phosphatidylglycerol (dioctadec-11-enoyl, n-C18:1) <=> Cardiolipin (tetraoctadec-11-enoyl, n-C18:1) + Glycerol  (periplasm)
   Genes: PP_3264 or PP_5364

78. Diacylglycerol kinase (n-C12:0)
   1,2-Diacyl-sn-glycerol (didodecanoyl, n-C12:0) + ATP C10H12N5O13P3 => ADP C10H12N5O10P2 + H+ + 1,2-didodecanoyl-sn-glycerol 3-phosphate  (cytosol)
   Genes: PP_1636 or PP_2973

79. Diacylglycerol kinase (n-C14:0)
   1,2-Diacyl-sn-glycerol (ditetradecanoyl, n-C14:0) + ATP C10H12N5O13P3 => ADP C10H12N5O10P2 + H+ + 1,2-ditetradecanoyl-sn-glycerol 3-phosphate  (cytosol)
   Genes: PP_1636 or PP_2973

80. Diacylglycerol kinase (n-C14:1)
   1,2-Diacyl-sn-glycerol (ditetradec-7-enoyl, n-C14:1) + ATP C10H12N5O13P3 => ADP C10H12N5O10P2 + H+ + 1,2-ditetradec-7-enoyl-sn-glycerol 3-phosphate  (cytosol)
   Genes: PP_1636 or PP_2973

81. Diacylglycerol kinase (n-C16:0), EC 2.7.1.107
   1,2-Diacyl-sn-glycerol (dihexadecanoyl, n-C16:0) + ATP C10H12N5O13P3 => ADP C10H12N5O10P2 + H+ + 1,2-dihexadecanoyl-sn-glycerol 3-phosphate  (cytosol)
   Genes: PP_1636 or PP_2125 or PP_2973

82. Diacylglycerol kinase (n-C16:1)
   1,2-Diacyl-sn-glycerol (dihexadec-9-enoyl, n-C16:1) + ATP C10H12N5O13P3 => ADP C10H12N5O10P2 + H+ + 1,2-dihexadec-9-enoyl-sn-glycerol 3-phosphate  (cytosol)
   Genes: PP_1636 or PP_2973

83. Diacylglycerol kinase (n-C18:0)
   1,2-Diacyl-sn-glycerol (dioctadecanoyl, n-C18:0) + ATP C10H12N5O13P3 => ADP C10H12N5O10P2 + H+ + 1,2-dioctadecanoyl-sn-glycerol 3-phosphate  (cytosol)
   Genes: PP_1636 or PP_2973

84. Diacylglycerol kinase (n-C18:1)
   1,2-Diacyl-sn-glycerol (dioctadec-11-enoyl, n-C18:1) + ATP C10H12N5O13P3 => ADP C10H12N5O10P2 + H+ + 1,2-dioctadec-11-enoyl-sn-glycerol 3-phosphate  (cytosol)
   Genes: PP_1636 or PP_2973

Genes: PP_1700, PP_0391, PP_2734, PP_5365, PP_1520, PP_2152, PP_2318, PP_0520, PP_4097, PP_4908, PP_3664, PP_4677, PP_0058, PP_1844, PP_3264, PP_5364, PP_1636, PP_2973, PP_2125, PP_1596